Cardiolipin Biosynthesis CL(12:0/14:0/14:1(9Z)/22:1(11Z)) (PW006155)

Organism: Saccharomyces cerevisiae S288C
Source: YMDB

Proteins:
Probable 1-acyl-sn-glycerol-3-phosphate acyltransferase (SLC1, YDL052C, P33333); Glycerol-3-phosphate O-acyltransferase 1 (GPT1, YBL011W, P32784); Glycerol-3-phosphate O-acyltransferase 2 (GPT2, YKR067W, P36148); Lysophospholipid acyltransferase (ALE1, YOR175C, Q08548); CDP-diacylglycerol--glycerol-3-phosphate 3-phosphatidyltransferase (PGS1, YCL004W, P25578); Phosphatidate cytidylyltransferase (CDS1, YBR029C, P38221); Cardiolipin synthase (CRD1, YDL142C, Q07560); Lipase 5 (TGL5, YOR081C, Q12043); Lipase 4 (TGL4, YKR089C, P36165); Phosphatidylglycerophosphatase GEP4, mitochondrial (GEP4, YHR100C, P38812); Taz1p (N1NWI7); Cld1p (N1P9W4); Mitochondrial distribution and morphology protein 35 (MDM35, YKL053C-A, O60200); Mitochondrial distribution and morphology protein 10 (MDM10, YAL010C, P18409); Maintenance of mitochondrial morphology protein 1 (MMM1, YLL006W, P41800); Mitochondrial distribution and morphology protein 34 (MDM34, YGL219C, P53083); Phosphatidate cytidylyltransferase, mitochondrial (TAM41, YGR046W, P53230); Protein UPS1, mitochondrial (UPS1, YLR193C, Q05776); Lysophosphatidic acid:oleoyl-CoA acyltransferase 1 (LOA1, YPR139C, Q06508); Mitochondrial distribution and morphology protein 12 (MDM12, YOL009C, Q92328)

Metabolites:
Coenzyme A; Glycerol 3-phosphate; Pyrophosphate; LPA(16:0/0:0); Cytidine triphosphate; Palmityl-CoA; Dihydroxyacetone phosphate; Cytidine monophosphate; NADPH; NADP; hexadec-2-enoyl-CoA; palmitoyl-CoA; hydron; water; phosphate; PA(16:0/16:1(9Z)); CL(12:0/14:0/14:1(9Z)/22:1(11Z)); 1-MLCL(0:0/12:0/14:0/14:1(9Z)); 2-MLCL(12:0/14:0/14:1(9Z)/0:0); CDP-DG(12:0/14:0); CDP-DG(16:0/16:0); PA(12:0/14:0); PGP(16:0/16:0); PG(16:0/16:0); Glycerone phosphate

Reactions of these enzymes among the pathway's metabolites:
1. CDP-DG(16:0/16:0) + Glycerol 3-phosphate => PGP(16:0/16:0) + hydron + Cytidine monophosphate; enzyme: CDP-diacylglycerol--glycerol-3-phosphate 3-phosphatidyltransferase (PGS1)
2. PGP(16:0/16:0) + water => phosphate + PG(16:0/16:0); enzyme: Phosphatidylglycerophosphatase GEP4, mitochondrial (GEP4)
3. PG(16:0/16:0) + CDP-DG(16:0/16:0) => Cytidine monophosphate + Hydrogen Ion + CL(12:0/14:0/14:1(9Z)/22:1(11Z)); enzyme: Cardiolipin synthase (CRD1)
4. CL(12:0/14:0/14:1(9Z)/22:1(11Z)) => 1-MLCL(0:0/12:0/14:0/14:1(9Z)); enzyme: Cld1p (N1P9W4)
5. PA(12:0/14:0) + Hydrogen Ion + Cytidine triphosphate => Pyrophosphate + CDP-DG(12:0/14:0); enzyme: Phosphatidate cytidylyltransferase (CDS1), Phosphatidate cytidylyltransferase, mitochondrial (TAM41)
6. CDP-DG(12:0/14:0) + Glycerol 3-phosphate => PGP(16:0/16:0) + Hydrogen Ion + Cytidine monophosphate; enzyme: CDP-diacylglycerol--glycerol-3-phosphate 3-phosphatidyltransferase (PGS1)
7. 2-MLCL(12:0/14:0/14:1(9Z)/0:0) => CL(12:0/14:0/14:1(9Z)/22:1(11Z)); enzyme: Taz1p (N1NWI7)